Burkholderia.gladioli_8_model (LanCong07/maize): Starch and sucrose metabolism
Organism: Burkholderia gladioli
6 reactions and 2 genes.
The model file names no subsystems; reactions are grouped by the subsystem or pathway that their identifiers have in BiGG, VMH, KEGG or MetaCyc, so a group may be only a fragment of its pathway.

reaction | equation | compartment | EC | gene rule | PMID
FFSD1r: Beta-fructofuranosidase | H2O + Alpha,alpha'-Trehalose 6-phosphate <=> D-Fructose + D-Glucose 6-phosphate | cytosol | - | - | -
MAK: RXN-12960 | ATP + Maltose <=> ADP + H+ + Alpha-maltose 1-phosphate | cytosol | - | bin1_SPAdes_re_assembly_contigs_fa_98 | -
MALTT: Maltosyltransferase  4 units specific | 2 Alpha-maltose 1-phosphate => Glycogen 4 units linear glucan + 2 Phosphate | cytosol | - | - | -
GLBRAN3: 1 4 alpha glucan branching enzyme  glyg4n   bglyg4n | Glycogen 4 units linear glucan => Branching glycogen 4 units | cytosol | - | - | -
GLDBRAN3: Glycogen debranching enzyme  bglyg4n   glyg4n | Branching glycogen 4 units => Glycogen 4 units linear glucan | cytosol | - | bin1_SPAdes_re_assembly_contigs_fa_143 | -
ISOAML: Isoamylase | Branching glycogen 4 units + H2O => Maltotetraose | cytosol | - | bin1_SPAdes_re_assembly_contigs_fa_143 | -

Genes: bin1_SPAdes_re_assembly_contigs_fa_143, bin1_SPAdes_re_assembly_contigs_fa_98